Miscellaneous in Campylobacter coli 90 3
Subsystem of AGORA2 Campylobacter coli 90 3, a genome-scale metabolic model of Campylobacter coli 90 3, version 2.01. It holds 12 reactions and 16 genes.

reaction | equation | compartment | EC | gene rule | PMID
ADP:alpha-D-aldose-1-phosphate adenylyltransferase | ADP + beta-L-Aldose 1-phosphate <-> ADP-aldose + phosphate | cytosol | - | FOC43_RS08125 [WP_002781410.1] | -
Amide hydrolase | Amide + H2O <-> R total + Ammonium | cytosol | - | CCO10_RS01390 | -
cyclic 2,3-diphosphoglycerate synthase | 2,3-bisphosphonato-D-glycerate(5-) + ATP + H+ <-> ADP + Cyclic 2,3-bisphospho-D-glycerate + phosphate | cytosol | - | CCO10_RS06650 | -
D-Glyceraldehyde 3-phosphate phosphatase | L-arginine + Glyceraldehyde 3-phosphate <-> H+ + L-N2-(2-Carboxyethyl)arginine + phosphate | cytosol | - | CCO10_RS01540 or WP_002784727.1 | -
Carboxylic Acid Dissociation | CO2 + H2O <-> H+ + Bicarbonate | cytosol | 4.2.1.1 | CCO10_RS05640 or WP_002781884.1 | -
S-Adenosyl-L-Methionine:tRNA Guanine N7-Methyltransferase; | tRNA-Containing-N7-Methylguanine + S-Adenosyl-L-homocysteine + H+ <-> tRNA-Guanine + S-Adenosyl-L-methionine | cytosol | 2.1.1.33 | WP_002783795.1 | -
Aminoacyl-tRNA Aminoacylhydrolase | N-Substituted-Aminoacyl-tRNA + H2O -> N-Substituted-Amino-Acid + tRNA | cytosol | 3.1.1.29 | CCO10_RS04360 | -
alcohol:NAD+ oxidoreductase | 2-Hydroxymethylnaphthalene + NAD+ <-> 2-Naphthaldehyde + H+ + NADH | cytosol | - | WP_002784943.1 or CCO10_RS03590 | -
alcohol:NAD+ oxidoreductase | 1-Hydroxymethylnaphthalene + NAD+ <-> 1-Naphthaldehyde + H+ + NADH | cytosol | - | CCO10_RS03590 or WP_002784943.1 | -
primary_alcohol:NAD+ oxidoreductase | Primary alcohol + NAD+ <-> Aldehyde + H+ + NADH | cytosol | - | CCO10_RS03590 or WP_002784943.1 | -
Peroxidase (Multiple Substrates) | Hydrogen peroxide + methanol -> formaldehyde + 2 H2O | cytosol | 1.11.1.21, 1.11.1.6, 1.11.1.7 | (WP_002783865.1 or CCO10_RS04530 or CCO10_RS03525 or FOC43_RS08420 [WP_002784178.1]) or FOC43_RS05790 [WP_002778213.1] | -
Secondary_alcohol:NAD+ oxidoreductase | Secondary alcohol + NAD+ <-> H+ + Ketone + NADH | cytosol | - | CCO10_RS03590 or WP_002784943.1 | -